# Cardiolipin Biosynthesis CL(i-15:0/16:0/a-17:0/20:0) (SMP0236021)

Organism: Homo sapiens
Category: Metabolite Pathway / Metabolic

## Summary
Cardiolipin (CL) is an important component of the inner mitochondrial membrane where it constitutes about 20% of the total lipid composition. It is essential for the optimal function of numerous enzymes that are involved in mitochondrial energy metabolism (Wikipedia). Cardiolipin biosynthesis occurs mainly in the mitochondria, but there also exists an alternative synthesis route for CDP-diacylglycerol that takes place in the endoplasmic reticulum. This second route may supplement this pathway. All membrane-localized enzymes are coloured dark green in the image. First, dihydroxyacetone phosphate (or glycerone phosphate) from glycolysis is used by the cytosolic enzyme glycerol-3-phosphate dehydrogenase [NAD(+)] to synthesize sn-glycerol 3-phosphate. Second, the mitochondrial outer membrane enzyme glycerol-3-phosphate acyltransferase esterifies an acyl-group to the sn-1 position of sn-glycerol 3-phosphate to form 1-acyl-sn-glycerol 3-phosphate (lysophosphatidic acid or LPA). Third, the enzyme 1-acyl-sn-glycerol-3-phosphate acyltransferase converts LPA into phosphatidic acid (PA or 1,2-diacyl-sn-glycerol 3-phosphate) by esterifying an acyl-group to the sn-2 position of the glycerol backbone. PA is then transferred to the inner mitochondrial membrane to continue cardiolipin synthesis. Fourth, magnesium-dependent phosphatidate cytidylyltransferase catalyzes the conversion of PA into CDP-diacylglycerol. Fifth, CDP-diacylglycerol--glycerol-3-phosphate 3-phosphatidyltransferase synthesizes phosphatidylglycerophosphate (PGP). Sixth, phosphatidylglycerophosphatase and protein-tyrosine phosphatase dephosphorylates PGP to form phosphatidylglycerol (PG). Last, cardiolipin synthase catalyzes the synthesis of cardiolipin by transferring a phosphatidyl group from a second CDP-diacylglycerol to PG. It requires a divalent metal cation cofactor.

## Reactions among these elements
1. Dihydroxyacetone phosphate + NADH => Glycerol 3-phosphate + NAD; catalyst: Glycerol-3-phosphate dehydrogenase [NAD(+)], cytoplasmic (GPD1)
2. Isopentadecanoyl-CoA + Glycerol 3-phosphate => Coenzyme A + LysoPA(i-15:0/0:0); catalyst: Glycerol-3-phosphate acyltransferase

## Proteins
Glycerol-3-phosphate dehydrogenase [NAD(+)], cytoplasmic (GPD1, P21695); 1-Acyl-sn-glycerol-3-phosphate acyltransferase epsilon (AGPAT5, Q9NUQ2); Phosphatidate cytidylyltransferase 2 (CDS2, O95674); CDP-diacylglycerol--glycerol-3-phosphate 3-phosphatidyltransferase, mitochondrial (PGS1, Q32NB8); Phosphatidylglycerophosphatase and protein-tyrosine phosphatase 1 (PTPMT1, Q8WUK0); Cardiolipin synthase (CRLS1, Q9UJA2); Glycerol-3-phosphate acyltransferase

## Genes in the diagram
GPAM

## Metabolites
Coenzyme A; Cytidine monophosphate; Cytidine triphosphate; Dihydroxyacetone phosphate; Glycerol 3-phosphate; Hydrogen Ion; Isopentadecanoyl-CoA; LysoPA(i-15:0/0:0); NAD; NADH; PA(i-15:0/16:0); PG(16:0/16:0); Phosphate; Pyrophosphate; Water

## References
PMID 16678169, PMID 21173190, PMID 22409430, PMID 18238778, PMID 24549054, PMID 7772607, PMID 14702039, PMID 17974005